# O-Antigen nucleotide sugar biosynthesis - Xanthomonas sp. CFBP 8445
KEGG pathway xab00541
Organism: Xanthomonas sp. CFBP 8445 (Prokaryotes > Bacteria > other Gammaproteobacteria > Xanthomonas)
Derived from the reference map by orthology, which does not show that the pathway is active here.
Only part of this genome's gene assignments is listed here.
Class: Metabolism > Glycan biosynthesis and metabolism

[Reactions]
- dTDP-glucose => dTDP-4-oxo-6-deoxy-D-glucose. dTDP-glucose <=> dTDP-4-oxo-6-deoxy-D-glucose + H2O (R06513, EC 4.2.1.46). Catalysed by dTDP-glucose 4,6-dehydratase: rfbB (NUG21_17595).
- 3-Deoxy-D-manno-octulosonate => CMP-3-deoxy-D-manno-octulosonate. CTP + 3-Deoxy-D-manno-octulosonate <=> Diphosphate + CMP-3-deoxy-D-manno-octulosonate (R03351, EC 2.7.7.38). Catalysed by 3-deoxy-manno-octulosonate cytidylyltransferase (CMP-KDO synthetase): kdsB (NUG21_12130).
- dTDP-4-dehydro-beta-L-rhamnose => dTDP-L-rhamnose. dTDP-L-rhamnose + NADP+ <=> dTDP-4-dehydro-beta-L-rhamnose + NADPH + H+ (R02777, EC 1.1.1.133). Catalysed by dTDP-4-dehydrorhamnose reductase: rfbD (NUG21_17580).
- D-Glucose 1-phosphate <=> UDP-glucose. UTP + D-Glucose 1-phosphate <=> Diphosphate + UDP-glucose (R00289, EC 2.7.7.9). Catalysed by UTP--glucose-1-phosphate uridylyltransferase: galU (NUG21_09525).
- N-Acetyl-alpha-D-glucosamine 1-phosphate => UDP-N-acetyl-alpha-D-glucosamine. UTP + N-Acetyl-alpha-D-glucosamine 1-phosphate <=> Diphosphate + UDP-N-acetyl-alpha-D-glucosamine (R00416, EC 2.7.7.23). Catalysed by bifunctional UDP-N-acetylglucosamine pyrophosphorylase / glucosamine-1-phosphate N-acetyltransferase: glmU (NUG21_17930).

[Modules complete in this genome]
- CMP-KDO biosynthesis, ribulose-5P => CMP-KDO (M00063)
